blankName (saracardoso/Metabolic_Models): Sphingolipid metabolism
Organism: Homo sapiens
120 reactions and 134 genes.

1. MAR00738, EC 2.3.1.50
   H+ + palmitoyl-CoA + serine → 3-dehydrosphinganine + CO2 + CoA  (cytosol)
   Genes: SPTLC1 and SPTLC2 and SPTLC3
   Evidence: PMID 17023427, 9363775, 17331073, 11242114, 10722674, 12704216, 1317856
   KEGG R01281; MetaNetX MNXR104347

2. MAR00741, EC 1.1.1.102
   3-dehydrosphinganine + H+ + NADPH → NADP+ + sphinganine  (cytosol)
   Genes: KDSR
   Evidence: PMID 15328338, 1317856
   Rhea 22642, 22640; KEGG R02978; MetaNetX MNXR94866

3. MAR00744, EC 2.7.1.91
   ATP + sphinganine → ADP + H+ + sphinganine-1-phosphate  (cytosol)
   Genes: SPHK2 or DBP or SPHK1
   Evidence: PMID 10947957, 10751414, 10802064, 11410609, 2061324
   KEGG R02976; MetaNetX MNXR104439

4. MAR00746, EC 3.1.3.4
   H2O + sphinganine-1-phosphate → Pi + sphinganine  (cytosol)
   Genes: PLPP1 or LPIN2 or LPIN3 or LPIN1 or PLPP2 or PLPP3
   Evidence: PMID 12411432, 12815058, 7575445
   KEGG R06520; MetaNetX MNXR104280

5. MAR00750, EC 2.3.1.24
   sphinganine + acyl-CoA pool → CoA + dihydroceramide pool + H+  (cytosol)
   Genes: CERS4 or CERS5 or CERS2 or CERS3 or CERS6 or CERS1
   Evidence: PMID 16793762, 16100120, 18165233, 1317856, 9655376 Closed in the default model.

6. MAR00753, EC 3.5.1.23
   dihydroceramide pool + H2O ⇌ sphinganine + fatty acid pool  (cytosol)
   Genes: ACER3 or ASAH1 or ACER1 or ACER2 or ASAH2
   Evidence: PMID 12133002, 4475632, 5810070
   KEGG R06518

7. MAR00754, EC 1.14.-.-
   dihydroceramide pool + H+ + NADPH + O2 → ceramide pool + 2 H2O + NADP+  (cytosol)
   Genes: DEGS1 or DEGS2
   Evidence: PMID 11937514, 9188692, 16137923, 9312549, 9677340, 8449895, 10880336, 10722759, 11937514, 8449895, 11937514, 10722759, 11937514, 8449895, 10880336, 10722759, 10880336
   MetaNetX MNXR103716 Closed in the default model.

8. MAR00736, EC 2.7.8.27
   ceramide pool + PC-LD pool → 1,2-diacylglycerol-LD-PC pool + SM pool  (cytosol)
   Genes: SGMS2 or SGMS1
   Evidence: PMID 17449912, 14685263, 19233134, 4339164, 4817756, 17982138
   KEGG R08969; MetaNetX MNXR124952

9. MAR00795, EC 3.1.4.12
   H2O + SM pool → ceramide pool + H+ + phosphocholine  (cytosol)
   Genes: SMPD3 or SMPD2 or SMPD4 or SMPD1 or ENPP7
   Evidence: PMID 10823942, 12885774, 37279
   KEGG R02541; MetaNetX MNXR124176 Closed in the default model.

10. MAR00758, EC 2.3.1.24
   ceramide pool + CoA + H+ → sphingosine + acyl-CoA pool  (cytosol)
   Genes: CERS4 or CERS5 or CERS2 or CERS3 or CERS6 or CERS1
   Evidence: PMID 17713573, 1317856, 9655376
   KEGG R01496

11. MAR00773, EC 2.7.1.91
   ATP + sphingosine → ADP + H+ + sphingosine-1-phosphate  (cytosol)
   Genes: SPHK2 or DBP or SPHK1
   Evidence: PMID 10947957, 10751414, 10802064, 11410609, 2061324
   KEGG R01926; MetaNetX MNXR104485, MNXR107234

12. MAR00775, EC 3.1.3.4
   H2O + sphingosine-1-phosphate → Pi + sphingosine  (cytosol)
   Genes: PLPP1 or LPIN2 or LPIN3 or LPIN1 or PLPP2 or PLPP3
   Evidence: PMID 9705349
   KEGG R06521; MetaNetX MNXR124367 Closed in the default model.

13. MAR00779, EC 4.1.2.27
   sphingosine-1-phosphate → ethanolamine-phosphate + hexadecenal  (cytosol)
   Genes: SGPL1
   Evidence: PMID 18558101, 11018465, 2061324, 5432798
   KEGG R06516; MetaNetX MNXR104367, MNXR110314

14. MAR00748, EC 4.1.2.27
   ethanolamine-phosphate + hexadecanal → sphinganine-1-phosphate  (cytosol)
   Genes: SGPL1
   Evidence: PMID 8558101, 11018465, 2061324, 5432798
   KEGG R02464; MetaNetX MNXR104365

15. MAR00781, EC 1.3.1.27
   H+ + hexadecenal + NADPH → hexadecanal + NADP+  (cytosol)
   KEGG R02463; MetaNetX MNXR105474, MNXR107525

16. MAR00760, EC 2.7.1.138
   ATP + ceramide pool → ADP + ceramide-1P pool + H+  (cytosol)
   Genes: CERK
   Evidence: PMID 11956206
   KEGG R01495; MetaNetX MNXR124175

17. MAR00767, EC 3.1.3.4
   ceramide-1P pool + H2O → ceramide pool + Pi  (cytosol)
   Genes: PLPP1 or LPIN2 or PLPPR2 or PLPPR4 or PLPPR3 or LPIN3 or LPIN1 or PLPP2 or PLPP5 or PLPP3 or PLPP4
   Evidence: PMID 8403799
   KEGG R06522

18. MAR00761, EC 2.4.1.80
   ceramide pool + UDP-glucose → glucosylceramide pool + H+ + UDP  (cytosol)
   Genes: UGCG
   Evidence: PMID 10856719
   KEGG R01497

19. MAR00762, EC 3.2.1.45
   glucosylceramide pool + H2O → ceramide pool + glucose  (cytosol)
   Genes: GBA2 or GBA1 or GBA3
   Evidence: PMID 12133002, 4475632, 5810070
   KEGG R01498; MetaNetX MNXR124211 Closed in the default model.

20. Ceramide Diffusion (MAR12040)
   ceramide pool [extracellular] ⇌ ceramide pool [cytosol]

21. MAR08245
   H2O + SM pool → sphingosylphosphorylcholine + fatty acid pool  (cytosol)
   MetaNetX MNXR104486 Closed in the default model.

22. MAR08246, EC 3.1.4.12
   H2O + sphingosylphosphorylcholine → H+ + phosphocholine + sphingosine  (cytosol)
   Genes: SMPD3 or SMPD2 or SMPD4 or SMPD1 or ENPP7
   MetaNetX MNXR104451 Closed in the default model.

23. MAR08219
   dihydroceramide pool + NADP+ → ceramide pool + H+ + NADPH  (cytosol)
   Genes: DEGS1 or DEGS2
   MetaNetX MNXR97396 Closed in the default model.

24. MAR08220
   dihydroceramide pool + FAD → ceramide pool + FADH2  (cytosol)
   Genes: DEGS1 or DEGS2
   MetaNetX MNXR97397 Closed in the default model.

25. RE2675C (MAR03238)
   dihydroceramide pool + H+ + NADH + O2 → ceramide pool + 2 H2O + NAD+  (cytosol)
   Evidence: PMID 10722759, 10880336, 11937514, 8449895
   MetaNetX MNXR103716

26. MAR00763, EC 2.7.8.3
   CDP-choline + ceramide pool → CMP + H+ + SM pool  (endoplasmic reticulum)
   Evidence: PMID 10856719, 13610834 Closed in the default model.

27. MAR00783, EC 3.1.3.4
   H2O + sphingosine-1-phosphate → Pi + sphingosine  (extracellular)
   Genes: PLPP1 or PLPP2 or PLPP3
   Evidence: PMID 9705349
   KEGG R06521; MetaNetX MNXR124944 Closed in the default model.

28. MAR08147, EC 2.4.1.-
   glucosylceramide pool + UDP-galactose → H+ + LacCer pool + UDP  (Golgi apparatus)
   Genes: B3GNT3
   KEGG R03354; MetaNetX MNXR96197 Closed in the default model.

29. MAR08148, EC 2.4.1.228
   LacCer pool + UDP-galactose → globotriaosylceramide + H+ + UDP  (Golgi apparatus)
   Genes: A4GALT
   KEGG R05960; MetaNetX MNXR95128

30. MAR08149, EC 2.4.1.79
   globotriaosylceramide + UDP-N-acetyl-D-galactosamine → globoside + H+ + UDP  (Golgi apparatus)
   Genes: B3GALNT1
   KEGG R05962; MetaNetX MNXR96155

31. MAR08150, EC 2.4.1.-
   globoside + UDP-galactose → galactosylgloboside + H+ + UDP  (Golgi apparatus)
   Genes: B3GALT5
   Rhea 41997, 41996; MetaNetX MNXR96165

32. MAR08151, EC 2.4.1.-
   galactosylgloboside + UDP-N-acetylglucosamine → glcnac-gal-globoside + H+ + UDP  (Golgi apparatus)
   Genes: B3GNT3
   MetaNetX MNXR96188 Closed in the default model.

33. MAR08152, EC 2.4.1.-
   glcnac-gal-globoside + UDP-galactose → gal-glcnac-gal-globoside + H+ + UDP  (Golgi apparatus)
   Genes: B3GNT3
   MetaNetX MNXR96190 Closed in the default model.

34. MAR08155, EC 2.4.99.4
   CMP-N-acetylneuraminate + galactosylgloboside → CMP + H+ + sialyl-galactosylgloboside  (Golgi apparatus)
   Genes: ST3GAL1 or ST3GAL4 or ST3GAL2
   MetaNetX MNXR104389

35. MAR08156, EC 2.4.99.-
   CMP-N-acetylneuraminate + sialyl-galactosylgloboside → CMP + H+ + sialyl(1,3)-sialyl(2,6)-galactosylgloboside  (Golgi apparatus)
   Genes: ST6GALNAC2
   MetaNetX MNXR104555 Closed in the default model.

36. MAR08159, EC 2.4.99.-
   CMP-N-acetylneuraminate + sialyl-galactosylgloboside → CMP + H+ + sialyl(2,3)-sialyl(2,6)-galactosylgloboside  (Golgi apparatus)
   Genes: ST6GALNAC2
   MetaNetX MNXR104557 Closed in the default model.

37. MAR08162, EC 2.4.99.8
   CMP-N-acetylneuraminate + sialyl-galactosylgloboside → CMP + disialylgalactosylgloboside + H+  (Golgi apparatus)
   Genes: ST8SIA1
   MetaNetX MNXR104576

38. MAR08221, EC 2.4.1.69
   galactosylgloboside + GDP-L-fucose → fucosyl-galactosylgloboside + GDP + H+  (Golgi apparatus)
   Genes: FUT1 or FUT2
   MetaNetX MNXR99723 Closed in the default model.

39. MAR08194, EC 2.4.1.-
   globoside + N-acetylgalactosamine → beta-GalNAc-globoside + H2O  (Golgi apparatus)
   Genes: B3GNT3
   MetaNetX MNXR96192 Closed in the default model.

40. MAR08198, EC 2.4.1.88
   globoside + UDP-N-acetyl-D-galactosamine → alpha-GalNAc-globoside + H+ + UDP  (Golgi apparatus)
   Genes: GBGT1
   MetaNetX MNXR100058

41. MAR08249, EC 2.4.1.-
   globotriaosylceramide + UDP-galactose → galthcrm heparan sulfate + H+ + UDP  (Golgi apparatus)
   Genes: B3GNT3
   MetaNetX MNXR96185 Closed in the default model.

42. MAR08250, EC 2.4.1.-
   galthcrm heparan sulfate + UDP-galactose → galgalthcrm heparan sulfate + H+ + UDP  (Golgi apparatus)
   Genes: B3GNT3
   MetaNetX MNXR96186 Closed in the default model.

43. MAR08251, EC 2.4.1.-
   galgalthcrm heparan sulfate + UDP-galactose → galgalgalthcrm heparan sulfate + H+ + UDP  (Golgi apparatus)
   Genes: B3GNT3
   MetaNetX MNXR96187 Closed in the default model.

44. MAR08165, EC 2.4.1.92
   LacCer pool + UDP-N-acetyl-D-galactosamine → GA2 + H+ + UDP  (Golgi apparatus)
   Genes: B4GALNT1
   KEGG R05938; MetaNetX MNXR99980 Closed in the default model.

45. MAR08166, EC 2.4.1.62
   GA2 + UDP-galactose → GA1 + H+ + UDP  (Golgi apparatus)
   Genes: B3GALT4
   KEGG R05956; MetaNetX MNXR96157

46. MAR08167, EC 2.4.99.4
   CMP-N-acetylneuraminate + GA1 → CMP + GM1b + H+  (Golgi apparatus)
   Genes: ST3GAL1 or ST3GAL4 or ST3GAL2
   KEGG R05957; MetaNetX MNXR104543

47. MAR08168, EC 2.4.99.-, 2.4.99.7
   CMP-N-acetylneuraminate + GM1b → CMP + GD1alpha + H+  (Golgi apparatus)
   Genes: ST6GALNAC5 or ST6GALNAC4 or ST6GALNAC6 or ST6GALNAC3
   MetaNetX MNXR104571 Closed in the default model.

48. MAR08169, EC 2.4.99.-
   CMP-N-acetylneuraminate + GD1alpha → CMP + GT1aalpha + H+  (Golgi apparatus)
   Genes: ST6GALNAC2
   MetaNetX MNXR104563 Closed in the default model.

49. MAR08170, EC 2.4.99.-
   CMP-N-acetylneuraminate + GT1aalpha → CMP + GQ1balpha + H+  (Golgi apparatus)
   Genes: ST6GALNAC2
   MetaNetX MNXR104565

50. MAR08171, EC 2.4.99.-
   CMP-N-acetylneuraminate + GM1b → CMP + GD1c + H+  (Golgi apparatus)
   Genes: ST8SIA5
   Evidence: PMID 9199191
   KEGG R05958; MetaNetX MNXR104586

51. MAR08172, EC 2.4.99.-
   CMP-N-acetylneuraminate + GA2 → CMP + GM2alpha + H+  (Golgi apparatus)
   Genes: ST6GALNAC2
   MetaNetX MNXR104559 Closed in the default model.

52. MAR08173, EC 2.4.1.-
   GM2alpha + UDP-galactose → GM1alpha + H+ + UDP  (Golgi apparatus)
   Genes: B3GNT3
   MetaNetX MNXR96193 Closed in the default model.

53. MAR08174, EC 2.4.99.-
   CMP-N-acetylneuraminate + GM1alpha → CMP + GD1beta + H+  (Golgi apparatus)
   Genes: ST6GALNAC2
   MetaNetX MNXR104561 Closed in the default model.

54. MAR08184, EC 2.4.99.9
   CMP-N-acetylneuraminate + LacCer pool → CMP + GM3 + H+  (Golgi apparatus)
   Genes: ST3GAL5
   KEGG R05937; MetaNetX MNXR104391

55. MAR08179
   CMP-N-acetylneuraminate + GM3 → CMP + GD3 + H+  (Golgi apparatus)
   Genes: ST8SIA1
   KEGG R05940; MetaNetX MNXR104578

56. MAR08180, EC 2.4.99.-
   CMP-N-acetylneuraminate + GD3 → CMP + GT3 + H+  (Golgi apparatus)
   Genes: ST8SIA5
   Evidence: PMID 9199191
   KEGG R05947; MetaNetX MNXR104580

57. MAR08192, EC 2.4.1.92
   GT3 + UDP-N-acetyl-D-galactosamine → GT2 + H+ + UDP  (Golgi apparatus)
   Genes: B4GALNT1
   KEGG R05952; MetaNetX MNXR99995

58. MAR08187, EC 2.4.1.62
   GT2 + UDP-galactose → GT1c + H+ + UDP  (Golgi apparatus)
   Genes: B3GALT4
   KEGG R05953; MetaNetX MNXR96163

59. MAR08176, EC 2.4.99.-
   CMP-N-acetylneuraminate + GT1c → CMP + GQ1c + H+  (Golgi apparatus)
   Genes: ST6GALNAC2
   KEGG R05954; MetaNetX MNXR104567

60. MAR08177, EC 2.4.99.-
   CMP-N-acetylneuraminate + GQ1c → CMP + GP1c + H+  (Golgi apparatus)
   Genes: ST8SIA5
   Evidence: PMID 1606358
   MetaNetX MNXR104569 Closed in the default model.

61. MAR08183, EC 2.4.99.-
   CMP-N-acetylneuraminate + GQ1c → CMP + GP1calpha + H+  (Golgi apparatus)
   Genes: ST8SIA5
   MetaNetX MNXR104588

62. MAR08228
   acetyl-CoA + GT3 → 9-O-acetylated-GT3 + CoA  (Golgi apparatus)
   Genes: SLC33A1
   MetaNetX MNXR99623 Closed in the default model.

63. MAR08191, EC 2.4.1.92
   GD3 + UDP-N-acetyl-D-galactosamine → GD2 + H+ + UDP  (Golgi apparatus)
   Genes: B4GALNT1
   KEGG R05946; MetaNetX MNXR99985

64. MAR08186, EC 2.4.1.62
   GD2 + UDP-galactose → GD1b + H+ + UDP  (Golgi apparatus)
   Genes: B3GALT4
   KEGG R05948; MetaNetX MNXR96161

65. MAR08189, EC 2.4.99.4
   CMP-N-acetylneuraminate + GD1b → CMP + GT1b + H+  (Golgi apparatus)
   Genes: ST3GAL1 or ST3GAL4 or ST3GAL2
   KEGG R05949; MetaNetX MNXR104547

66. MAR08178, EC 2.4.99.-
   CMP-N-acetylneuraminate + GT1b → CMP + GQ1balpha + H+  (Golgi apparatus)
   Genes: ST6GALNAC6
   KEGG R05951; MetaNetX MNXR104574

67. MAR08181, EC 2.4.99.-
   CMP-N-acetylneuraminate + GT1b → CMP + GQ1b + H+  (Golgi apparatus)
   Genes: ST8SIA5
   Evidence: PMID 9199191
   KEGG R05950; MetaNetX MNXR104582 Closed in the default model.

68. MAR08226
   acetyl-CoA + GD3 → 9-O-acetylated-GD3 + CoA  (Golgi apparatus)
   Genes: SLC33A1
   MetaNetX MNXR100038 Closed in the default model.

69. MAR08190, EC 2.4.1.92
   GM3 + UDP-N-acetyl-D-galactosamine → GM2 + H+ + UDP  (Golgi apparatus)
   Genes: B4GALNT1
   KEGG R05939; MetaNetX MNXR99982 Closed in the default model.

70. MAR08185, EC 2.4.1.62
   GM2 + UDP-galactose → GM1 + H+ + UDP  (Golgi apparatus)
   Genes: B3GALT4
   KEGG R05941; MetaNetX MNXR96159

71. MAR08188, EC 2.4.99.4
   CMP-N-acetylneuraminate + GM1 → CMP + GD1a + H+  (Golgi apparatus)
   Genes: ST3GAL1 or ST3GAL4 or ST3GAL2
   KEGG R05942; MetaNetX MNXR104545

72. MAR08175, EC 2.4.99.-
   CMP-N-acetylneuraminate + GD1a → CMP + GT1aalpha + H+  (Golgi apparatus)
   Genes: ST6GALNAC6
   KEGG R05945; MetaNetX MNXR104573

73. MAR08182, EC 2.4.99.-
   CMP-N-acetylneuraminate + GD1a → CMP + GT1a + H+  (Golgi apparatus)
   Genes: ST8SIA5
   Evidence: PMID 9199191
   KEGG R05943; MetaNetX MNXR104584 Closed in the default model.

74. MAR08197
   beta-GalNAc-globoside + H+ + UDP → globoside + UDP-N-acetyl-D-galactosamine  (lysosome)
   MetaNetX MNXR101901 Closed in the default model.

75. MAR08201, EC 3.2.1.49
   alpha-GalNAc-globoside + H+ + UDP → globoside + UDP-N-acetyl-D-galactosamine  (lysosome)
   Genes: NAGA
   MetaNetX MNXR100055

76. MAR00786, EC 3.2.1.23
   H2O + LacCer pool → galactose + glucosylceramide pool  (lysosome)
   Genes: LCT and GLB1L and GLB1 and TMPPE
   KEGG R03355; MetaNetX MNXR124161 Closed in the default model.

77. MAR08206, EC 2.8.2.11
   D-galactosyl-N-acylsphingosine + PAPS → H+ + PAP + sulfatide galactocerebroside  (Golgi apparatus)
   Genes: GAL3ST1
   MetaNetX MNXR99929 Closed in the default model.

78. MAR08209
   H2O + sulfatide galactocerebroside → D-galactosyl-N-acylsphingosine + H+ + sulfate  (lysosome)
   Genes: ARSA
   MetaNetX MNXR95959 Closed in the default model.

79. MAR08210, EC 3.2.1.46
   D-galactosyl-N-acylsphingosine + H2O → ceramide pool + galactose  (lysosome)
   Genes: GALC
   KEGG R03617; MetaNetX MNXR99966

80. MAR08211
   ceramide pool + H2O → sphingosine + fatty acid pool  (lysosome)
   Genes: ASAH1
   KEGG R01494; MetaNetX MNXR96040

81. MAR08212, EC 2.8.2.11
   digalactosylceramide + PAPS → digalactosylceramidesulfate + H+ + PAP  (Golgi apparatus)
   Genes: GAL3ST1
   KEGG R05105; MetaNetX MNXR99929 Closed in the default model.

82. MAR08217, EC 3.2.1.22
   digalactosylceramide + H2O → D-galactosyl-N-acylsphingosine + galactose  (lysosome)
   Genes: GLA
   KEGG R04019; MetaNetX MNXR100150

83. MAR08224
   acetyl-CoA + GD3 → 9-O-acetylated-GD3 + CoA  (cytosol)
   Genes: SLC33A1
   MetaNetX MNXR100038

84. MAR08227
   acetyl-CoA + GT3 → 9-O-acetylated-GT3 + CoA  (cytosol)
   Genes: SLC33A1
   MetaNetX MNXR100040 Closed in the default model.

85. MAR08233, EC 3.1.3.-
   H2O + sphinganine-1-phosphate → Pi + sphinganine  (endoplasmic reticulum)
   Genes: SGPP1
   KEGG R06520; MetaNetX MNXR104280

86. MAR08235, EC 3.1.3.-
   H2O + sphingosine-1-phosphate → Pi + sphingosine  (endoplasmic reticulum)
   Genes: SGPP1
   KEGG R06521; MetaNetX MNXR104282

87. MAR08238, EC 4.1.2.27
   H2O + sphingosine-1-phosphate → ethanolamine-phosphate + H+ + palmitate  (endoplasmic reticulum)
   Genes: SGPL1
   MetaNetX MNXR104366

88. MAR08248, EC 2.4.1.80
   ceramide pool + UDP-glucose → glucosylceramide pool + H+ + UDP  (endoplasmic reticulum)
   Genes: UGCG
   KEGG R01497; MetaNetX MNXR105082

89. MAR00765, EC 2.4.1.-
   glucosylceramide pool + UDP-galactose → H+ + LacCer pool + UDP  (endoplasmic reticulum)
   Genes: GLT8D1 or B4GALT7 or PIGV or PIGB or POMGNT1 or B4GALT1 or UGGT2 or GALNTL5 or GALNT7 or B4GALT2 or A4GNT or B4GALT6 or PIGZ or GLT8D2 or B4GALT4 or GCNT7 or STT3A or UGGT1 or B4GALNT3 or PIGM or OGT or GBGT1 or B3GNT7 or B4GALT5 or B4GALT3 or B3GALT2 or B3GALNT2 or POGLUT1 or STT3B or B4GALNT2 or MGAT5B or B3GNT2 or B3GALT1 or FUT9 or POFUT3 or QTGAL or B3GNT4 or B3GNT5 or B3GNT8 or B3GNT3 or FUT7 or B4GALNT4 or B3GALT5 or B3GLCT or ALG1L1P or FUT4 or POFUT4 or B3GNT6 or GLT6D1 or MGAT4D or B3GNT9 or ALG1L2
   Evidence: PMID 10856719
   KEGG R03354

90. Beta-1, 4 N-Acetylgalactosaminyltransferase (MAR01351), EC 2.4.1.92
   UDP-N-acetyl-D-galactosamine + Galactosyl Glucosyl Ceramide → GA2 + H+ + UDP  (Golgi apparatus)
   Genes: B4GALNT1
   Evidence: PMID 1601877, 8702839
   MetaNetX MNXR99976

91. Beta-Galactosidase, Lysosomal (MAR12036)
   H2O + Ganglioside Gm1 → galactose + GM2  (lysosome)
   Genes: CTSA or GALNS or GLB1 or GM2A or PSAP or NEU1

92. Hexosaminidase A, Lysosomal (MAR12061)
   GM2 + H2O → GM3 + N-acetylgalactosamine  (lysosome)
   Genes: HEXB and GM2A and HEXA

93. Sialidase, Lysosomal (Neu1) (MAR12065)
   GM3 + H2O → N-acetylneuraminate + Galactosyl Glucosyl Ceramide  (lysosome)
   Genes: CTSA and GALNS and GLB1 and NEU1 Closed in the default model.

94. Beta-Galactosidase, Lysosomal (MAR12037)
   H2O + GA1 → galactose + GA2  (lysosome)
   Genes: CTSA or GALNS or GLB1 or GM2A or PSAP or NEU1

95. Hexosaminidase A;Lysosomal Or Hexosaminidase B;Lysosomal (MAR12064)
   H2O + GA2 → N-acetylgalactosamine + Galactosyl Glucosyl Ceramide  (lysosome)
   Genes: (HEXB and GM2A and HEXA) or (HEXB and GM2A)

96. Beta-Galactosidase, Lysosomal (MAR12038)
   H2O + GD1b → galactose + GD2  (lysosome)
   Genes: GLB1

97. Hexosaminidase A, Lysosomal (MAR12062)
   H2O + GD2 → N-acetylgalactosamine + GD3  (lysosome)
   Genes: HEXB and HEXA

98. Alpha-Galactosidase, Lysosomal (MAR12053)
   globotriaosylceramide + H2O → galactose + Galactosyl Glucosyl Ceramide  (lysosome)
   Genes: GLA and PSAP

99. Sialidase, Cytosol (Neu2) (MAR12066)
   GD1a + H2O → N-acetylneuraminate + Ganglioside Gm1  (cytosol)
   Genes: NEU2 Closed in the default model.

100. Sialidase, Cytosol (Neu2) (MAR12068)
   H2O + Ganglioside Gm1 → GA1 + N-acetylneuraminate  (cytosol)
   Genes: NEU2 Closed in the default model.

101. Sialidase, Cytosol (Neu2) (MAR12067)
   GD1b + H2O → N-acetylneuraminate + Ganglioside Gm1  (cytosol)
   Genes: NEU2 Closed in the default model.

102. Sialidase, Plasma Membrane (Neu3) (MAR12069)
   GD1c + H2O → N-acetylneuraminate + GM1b  (extracellular)

103. Sialidase, Plasma Membrane (Neu3) (MAR12078)
   H2O + GM1b → N-acetylneuraminate + GA1  (extracellular)
   Genes: NEU3

104. Sialidase, Plasma Membrane (Neu3) (MAR12071)
   H2O + GD1a → N-acetylneuraminate + Ganglioside Gm1  (extracellular)
   Genes: NEU3 Closed in the default model.

105. Sialidase, Plasma Membrane (Neu3) (MAR12075)
   GQ1b + H2O → N-acetylneuraminate + GT1b  (extracellular)
   Genes: NEU3 Closed in the default model.

106. Sialidase, Plasma Membrane (Neu3) (MAR12073)
   H2O + GT1b → N-acetylneuraminate + GD1b  (extracellular)
   Genes: NEU3 Closed in the default model.

107. Sialidase, Plasma Membrane (Neu3) (MAR12072)
   H2O + GD1b → N-acetylneuraminate + Ganglioside Gm1  (extracellular)
   Genes: NEU3 Closed in the default model.

108. Sialidase, Plasma Membrane (Neu3) (MAR12076)
   H2O + GD2 → GM2 + N-acetylneuraminate  (extracellular)
   Genes: NEU3 Closed in the default model.

109. Hexosaminidase A, Plasma Membrane (MAR12063)
   H2O + GM2 → N-acetylgalactosamine + GM3  (extracellular)
   Genes: HEXB and GM2A and HEXA

110. Sialidase, Plasma Membrane (Neu3) (MAR12070)
   H2O + GM3 → N-acetylneuraminate + Galactosyl Glucosyl Ceramide  (extracellular)
   Genes: NEU3 Closed in the default model.

111. Beta-Galactosidase, Plasma Membrane (MAR12035)
   H2O + Galactosyl Glucosyl Ceramide → galactose + glucosylceramide pool  (extracellular)
   Genes: GLB1 Closed in the default model.

112. MAR00766, EC 3.2.1.23
   galactose + glucosylceramide pool → H2O + LacCer pool  (extracellular)
   Genes: LCT or GLB1L or GLB1
   Evidence: PMID 12133002, 4475632, 5810070 Closed in the default model.

113. Beta-Glucosidase, Plasma Membrane (Gba2) (MAR12050)
   glucosylceramide pool + H2O → glucose + ceramide pool  (extracellular)
   Genes: GBA2 Closed in the default model.

114. Sphingomyelin Synthase 2 (MAR12079)
   PC-LD pool + ceramide pool → SM pool + 1,2-diacylglycerol-LD-PC pool  (extracellular)
   Genes: SGMS2 Closed in the default model.

115. Alpha-N-Acetylneuraminate Alpha-2, 8-Sialyltransferase (MAR12087)
   GM3 + CMP-N-acetylneuraminate → CMP + H+ + GD3  (extracellular)
   Genes: ST8SIA4

116. Sialidase, Plasma Membrane (Neu3) (MAR12074)
   H2O + GD3 → N-acetylneuraminate + GM3  (extracellular)
   Genes: NEU3 Closed in the default model.

117. MAR00735, EC 2.7.8.27
   ceramide pool + PC-LD pool → SM pool + 1,2-diacylglycerol-LD-PC pool  (Golgi apparatus)
   Genes: SGMS2 or SGMS1
   Evidence: PMID 17449912, 14976195, 14685263, 4339164, 4817756
   KEGG R08969; MetaNetX MNXR124952

118. MAR08242, EC 3.1.4.12
   H2O + SM pool → ceramide pool + H+ + phosphocholine  (Golgi apparatus)
   Genes: SMPD3
   KEGG R02541; MetaNetX MNXR104449

119. Sphingomyelin Synthase (MAR12080)
   ceramide pool + PC-LD pool → SM pool + 1,2-diacylglycerol-LD-PC pool  (nucleus)

120. Neutral Sphingomyelinase (MAR12086)
   H2O + SM pool → H+ + ceramide pool + phosphocholine  (nucleus)
   Genes: SMPD3

Genes: SGMS2, SGMS1, SPTLC1, SPTLC2, SPTLC3, KDSR, SPHK2, DBP, SPHK1, PLPP1, LPIN2, LPIN3, LPIN1, PLPP2, PLPP3, SGPL1, CERS4, CERS5, CERS2, CERS3, CERS6, CERS1, ACER3, ASAH1, ACER1, ACER2, ASAH2, DEGS1, DEGS2, CERK, UGCG, GBA2, GBA1, GBA3, GLT8D1, B4GALT7, PIGV, PIGB, POMGNT1, B4GALT1, UGGT2, GALNTL5, GALNT7, B4GALT2, A4GNT, B4GALT6, PIGZ, GLT8D2, B4GALT4, GCNT7, STT3A, UGGT1, B4GALNT3, PIGM, OGT, GBGT1, B3GNT7, B4GALT5, B4GALT3, B3GALT2, B3GALNT2, POGLUT1, STT3B, B4GALNT2, MGAT5B, B3GNT2, B3GALT1, FUT9, POFUT3, QTGAL, B3GNT4, B3GNT5, B3GNT8, B3GNT3, FUT7, B4GALNT4, B3GALT5, B3GLCT, ALG1L1P, FUT4, POFUT4, B3GNT6, GLT6D1, MGAT4D, B3GNT9, ALG1L2, LCT, GLB1L, GLB1, PLPPR2, PLPPR4, PLPPR3, PLPP5, PLPP4, SMPD3, SMPD2, SMPD4, SMPD1, ENPP7, A4GALT, B3GALNT1, ST3GAL1, ST3GAL4, ST3GAL2, ST6GALNAC2, ST8SIA1, B4GALNT1, B3GALT4, ST6GALNAC5, ST6GALNAC4, ST6GALNAC6, ST6GALNAC3, ST8SIA5, ST3GAL5, NAGA, TMPPE, GAL3ST1, ARSA, GALC, GLA, FUT1, FUT2, SLC33A1, SGPP1, CTSA, GALNS, GM2A, PSAP, NEU1, HEXB, HEXA, NEU2, NEU3, ST8SIA4